Pentose and glucuronate interconversions in Escherichia coli KTE14
Subsystem of AGORA2 Escherichia coli KTE14, a genome-scale metabolic model of Escherichia coli KTE14, version 2.01. It holds 28 reactions and 45 genes.

- 2-Dehydro-3-deoxy-L-pentonate ⇌ glycolaldehyde + Pyruvate in the cytosol. 2-dehydro-3-deoxy-D-pentonate aldolase, encoded by WP_001198722.1.
- 2-Dehydro-3-deoxy-D-fuconate ⇌ (R)-lactaldehyde + Pyruvate in the cytosol. 2-Dehydro-3-deoxy-D-fuconate glycolaldehyde, encoded by WP_001198722.1.
- H+ + (R)-lactaldehyde + NADH ⇌ (R)-propane-1,2-diol + NAD+ in the cytosol. lacaldehyde reductase (R-propane-1,2-diol forming) (EC 1.1.1.77), encoded by WCS_RS16935 or WP_000013588.1.
- D-ribulose 5-phosphate(2-) ⇌ D-Arabinose 5-phosphate in the cytosol. arabinose-5-phosphate isomerase (EC 5.3.1.13), encoded by WCS_RS14660 or WCS_RS16725.
- D-Arabinose + ATP ⇌ ADP + D-Arabinose 5-phosphate + H+ in the cytosol. ATP:D-arabinose 5-phosphotransferase, encoded by WP_000127091.1 or WCS_RS12205.
- D-Altronate → 2-Dehydro-3-deoxy-D-gluconate + H2O in the cytosol. altronate hydrolase (EC 4.2.1.7), encoded by WCS_RS15175.
- 2-Dehydro-3-deoxy-D-gluconate + ATP → 2-Dehydro-3-deoxy-D-gluconate 6-phosphate + ADP + H+ in the cytosol. 2-dehydro-3-deoxygluconokinase (EC 2.7.1.178, 2.7.1.45), encoded by WCS_RS13075.
- 2-Dehydro-3-deoxy-D-gluconate + NAD+ ⇌ 2,5-Diketo-3-deoxy-D-gluconate + H+ + NADH in the cytosol. 2-deoxy-D-gluconate 3-dehydrogenase, encoded by WCS_RS16730 or WP_000603502.1.
- L-arabinose ⇌ L-Ribulose in the cytosol. L-arabinose isomerase (EC 5.3.1.4), encoded by (WCS_RS08355 or WP_000151748.1) or (WCS_RS20830 or WCS_RS23355 or WP_001170664.1).
- 2-Deoxy-D-gluconate + NAD+ ⇌ 3-Dehydro-2-deoxy-D-gluconate + H+ + NADH in the cytosol. 2-deoxy-D-gluconate 3-dehydrogenase, encoded by WCS_RS16730.
- D-ribose ⇌ D-ribulose in the cytosol. D ribose aldose ketose isomerase, encoded by WCS_RS02025.
- L-Galactono-1,4-lactone + O2 ⇌ L-ascorbate + Hydrogen peroxide + H+ in the cytosol. L-Galactono-1,4-lactone:oxygen 3-oxidoreductase, encoded by WP_000853970.1.
- ATP + D-Galacturonate ⇌ ADP + D-Galacturonate 1-phosphate in the cytosol. ATP:D-galacturonate 1-phosphotransferase, encoded by WP_001295424.1.
- D-glucuronate ⇌ D-Fructuronate in the cytosol. glucuronate isomerase (D-glucuronate) (EC 5.3.1.12), encoded by WP_000187442.1 or WCS_RS15170.
- D-Mannonate + NAD+ ⇌ D-Fructuronate + H+ + NADH in the cytosol. Mannonate oxidoreductase (EC 1.1.1.57), encoded by (WCS_RS00570 or WCS_RS08990 or WP_000527809.1) or WP_000208194.1.
- D-Galacturonate ⇌ D-Tagaturonate in the cytosol. glucuronate isomerase (D-galacturonate) (EC 5.3.1.12), encoded by WP_000187442.1 or WCS_RS15170.
- D-Altronate + NAD+ ⇌ H+ + NADH + D-Tagaturonate in the cytosol. tagaturonate reductase (EC 1.1.1.58), encoded by WCS_RS00685 or WP_000854633.1.
- 3-keto-L-gulonate-6-phosphate + H+ → CO2 + L-Xylulose 5-phosphate in the cytosol. 3-keto-L-gulonate 6-phosphate decarboxylase (EC 4.1.1.85), encoded by WCS_RS09770.
- L-Ribulose 5-phosphate ⇌ L-Xylulose 5-phosphate in the cytosol. L-ribulose-5-phosphate 3-epimerase (EC 5.1.3.22, 5.-.-.-), encoded by 1169333.3.3984_38.peg or 1169333.3.4824_37.peg.
- D-Mannonate → 2-Dehydro-3-deoxy-D-gluconate + H2O in the cytosol. D-mannonate hydrolyase (EC 4.2.1.8), encoded by WP_000438582.1 or WCS_RS08995.
- ATP + D-ribulose 5-phosphate(2-) ⇌ ADP + H+ + D-Ribulose 1,5-bisphosphate in the cytosol. ATP:D-ribulose-5-phosphate 1-phosphotransferase (EC 2.7.1.19), encoded by WP_001274680.1 or WCS_RS08695.
- L-Ribulose 5-phosphate ⇌ D-xylulose 5-phosphate(2-) in the cytosol. L-ribulose-phosphate 4-epimerase (EC 5.1.3.4), encoded by WCS_RS08360 or WP_000888666.1.
- ATP + L-xylulose ⇌ ADP + H+ + L-Xylulose 1-phosphate in the cytosol. Rhamnulokinase (EC 2.7.1.5), encoded by WP_000144073.1 or WCS_RS11235.
- UDPglucose ⇌ H2O + UDP-4-dehydro-6-deoxy-D-glucose in the cytosol. UDP-glucose 4,6-hydro-lyase (UDP-4-dehydro-6-deoxy-D-glucose-forming), encoded by WCS_RS08995 or WP_000438582.1.
- H2O + 2 NAD+ + UDPglucose ⇌ 3 H+ + 2 NADH + UDP-D-glucuronate in the cytosol. UDPglucoseNAD+ oxidoreductase (EC 1.1.1.22), encoded by WP_000704789.1 or WCS_RS20935.
- aldehydo-D-xylose ⇌ D-xylulose in the cytosol. xylose isomerase (EC 5.3.1.5), encoded by (WCS_RS12865 or WP_001149591.1) or (WCS_RS10645 or WP_000789986.1).
- 3-dehydro-L-gulonate + NADP+ ⇌ (4R,5S)-4,5,6-trihydroxy-2,3-dioxohexanoate + H+ + NADPH in the cytosol. 3-Dehydro-L-gulonate:NAD+ 2-oxidoreductase (EC 1.1.1.130), encoded by WCS_RS12805 or WCS_RS12805.
- (4R,5S)-4,5,6-trihydroxy-2,3-dioxohexanoate + H+ + NADH → 3-dehydro-L-gulonate + NAD+ in the cytosol. 2,3 dioxo-L-gulonate reductase (EC 1.1.1.-), encoded by WCS_RS12805 or WCS_RS12805.

Genes: WP_001198722.1, WCS_RS12805, WCS_RS14660, WCS_RS16725, WCS_RS15175, WP_000127091.1, WCS_RS12205, WCS_RS08355, WP_000151748.1, WCS_RS20830, WCS_RS23355, WP_001170664.1, WCS_RS13075, WCS_RS16730, WP_000603502.1, WCS_RS02025, WP_000853970.1, WP_001295424.1, WP_000187442.1, WCS_RS15170, WCS_RS09770, WCS_RS16935, WP_000013588.1, WCS_RS00570, WCS_RS08990, WP_000527809.1, WP_000208194.1, WP_000438582.1, WCS_RS08995, WP_001274680.1, WCS_RS08695, 1169333.3.3984_38.peg, 1169333.3.4824_37.peg, WCS_RS08360, WP_000888666.1, WP_000144073.1, WCS_RS11235, WCS_RS00685, WP_000854633.1, WP_000704789.1, WCS_RS20935, WCS_RS12865, WP_001149591.1, WCS_RS10645, WP_000789986.1